One subsystem of RA10 (SystemsBioinformatics/pub-data), a genome-scale metabolic model of Pseudomonas putida KT2440: 3 reactions and 2 genes.

- oxygen + Saturated-Fatty-Acyl-CoA => hydrogen peroxide + trans-2,3-dehydroacyl-CoA in the system. acyl-CoA oxidase;acyl-coenzyme A oxidase;fatty-acyl coenzyme A oxidase;fatty acyl-CoA oxidase;acyl coA oxidase;branched chain fatty acyl-CoA oxidase (EC 1.3.3.6), encoded by PP_0158.
- trans-2,3-dehydroacyl-CoA + H2O => (3S)-3-hydroxyacyl-CoA in the system. (3S)-3-hydroxyacyl-CoA hydro-lyase;Enoyl-CoA hydratase, mitochondrial;enoyl-CoA hydratase;2-enoyl-CoA hydratase (EC 4.2.1.17), encoded by PP_2047.
- (3S)-3-hydroxyacyl-CoA + NAD+ => 3-KETOACYL-COA + NADH + H+ in the system. 3-hydroxyacyl-CoA dehydrogenase;(S)-3-hydroxyacyl-CoA:NAD+ oxidoreductase;3-hydroxyacyl-CoA dehydrogenase type-2;3S-hydroxyacyl-CoA dehydrogenase;Hydroxyacyl-coenzyme A dehydrogenase, mitochondrial (EC 1.1.1.35), encoded by PP_2047.

Genes: PP_0158, PP_2047

Subsystem: methyl ketone biosynthesis (engineered)